Cyanoamino acid metabolism - Aquimarina sp. AD10
KEGG pathway aqd00460
Organism: Aquimarina sp. AD10 (Prokaryotes > Bacteria > Bacteroidota > Aquimarina)
Derived from the reference map by orthology, which does not show that the pathway is active here.
Only part of this genome's gene assignments is listed here.
Class: Metabolism > Metabolism of other amino acids

Reactions:
* L-Asparagine => L-Aspartate. L-Asparagine + H2O <=> L-Aspartate + Ammonia (R00485, EC 3.5.1.1). Catalysed by L-asparaginase / beta-aspartyl-peptidase: D1816_14550.
* 3-Cyano-L-alanine => gamma-Glutamyl-beta-cyanoalanine. 3-Cyano-L-alanine + L-Glutamate <=> gamma-Glutamyl-beta-cyanoalanine + H2O (R03970, EC 2.3.2.2). Catalysed by gamma-glutamyltranspeptidase / glutathione hydrolase: ggt (D1816_01485).
* 3-Aminopropiononitrile => gamma-Glutamyl-beta-aminopropiononitrile. 3-Aminopropiononitrile + L-Glutamate <=> gamma-Glutamyl-beta-aminopropiononitrile + H2O (R03971, EC 2.3.2.2). Catalysed by gamma-glutamyltranspeptidase / glutathione hydrolase: ggt.
* Dhurrin => (S)-4-Hydroxymandelonitrile. Dhurrin + H2O <=> (S)-4-Hydroxymandelonitrile + beta-D-Glucose (R10035, EC 3.2.1.21). Catalysed by beta-glucosidase: D1816_13830, bglX (D1816_19995); beta-glucosidase: D1816_10575.
* Glycine <=> L-Serine. 5,10-Methylenetetrahydrofolate + Glycine + H2O <=> Tetrahydrofolate + L-Serine (R00945, EC 2.1.2.1). Catalysed by glycine hydroxymethyltransferase: D1816_25385.
* Prunasin => Mandelonitrile. Prunasin + H2O <=> Mandelonitrile + D-Glucose (R02558, EC 3.2.1.21). Catalysed by beta-glucosidase: D1816_13830, bglX; beta-glucosidase: D1816_10575.
* Amygdalin => Prunasin. Prunasin + D-Glucose <=> Amygdalin + H2O (R02985, EC 3.2.1.21). Catalysed by beta-glucosidase: D1816_13830, bglX; beta-glucosidase: D1816_10575.
* Lotaustralin => (2R)-2-Hydroxy-2-methylbutanenitrile. Lotaustralin + H2O <=> (2R)-2-Hydroxy-2-methylbutanenitrile + beta-D-Glucose (R10039, EC 3.2.1.21). Catalysed by beta-glucosidase: D1816_13830, bglX; beta-glucosidase: D1816_10575.
* Linamarin => Acetone cyanohydrin. Linamarin + H2O <=> Acetone cyanohydrin + beta-D-Glucose (R10040, EC 3.2.1.21). Catalysed by beta-glucosidase: D1816_13830, bglX; beta-glucosidase: D1816_10575.
